Propanoate metabolism in Bacteroides fragilis YCH46
Subsystem of AGORA2 Bacteroides fragilis YCH46, a genome-scale metabolic model of Bacteroides fragilis YCH46, version 2.01. It holds 6 reactions and 12 genes.

1. Acetoacetyl Coenzyme A:Acetate Coa-Transferase, EC 6.2.1.16
   Acetoacetate + ATP + CoA => Acetoacetyl-CoA + AMP + Diphosphate  (cytosol)
   Genes: 6666666.58861.peg.2214 or 6666666.58861.peg.1494 or 6666666.58861.peg.3987 or 6666666.58861.peg.1886 or 6666666.58861.peg.4613 or 6666666.58861.peg.428

2. Methylmalonyl-CoA mutase, EC 5.4.99.2
   Succinyl-CoA <=> (R)-methylmalonyl-CoA(5-)  (cytosol)
   Genes: 6666666.58861.peg.3925

3. methylmalonyl-CoA epimerase, EC 5.1.99.1
   (R)-methylmalonyl-CoA(5-) <=> (S)-methylmalonyl-CoA(5-)  (cytosol)
   Genes: 6666666.58861.peg.3393

4. 2-Oxobutanoate formate lyase, EC 2.3.1.54
   2-Oxobutanoate + CoA => Formate + Propanoyl-CoA  (cytosol)
   Genes: 6666666.58861.peg.1393 or 6666666.58861.peg.4528

5. Phosphate acetyltransferase, EC 2.3.1.8
   phosphate + Propanoyl-CoA => CoA + Propanoyl phosphate  (cytosol)
   Genes: 6666666.58861.peg.531

6. Propionate kinase, EC 2.7.2.1
   ADP + Propanoyl phosphate <=> ATP + Propionate  (cytosol)
   Genes: 6666666.58861.peg.532

Genes: 6666666.58861.peg.2214, 6666666.58861.peg.1494, 6666666.58861.peg.3987, 6666666.58861.peg.1886, 6666666.58861.peg.4613, 6666666.58861.peg.428, 6666666.58861.peg.3393, 6666666.58861.peg.3925, 6666666.58861.peg.1393, 6666666.58861.peg.4528, 6666666.58861.peg.532, 6666666.58861.peg.531